KBase model GCF_001421015.2: Reactions with no subsystem (part 2 of 2)
Organism: Paenibacillus bovis
254 reactions and 249 genes.

119. 12-methyl-trans-tetra-dec-2-enoyl-ACP:NAD+ oxidoreductase (A-specific), EC 1.3.1.0
   NADH + H+ + 12-methyl-trans-tetra-dec-2-enoyl-ACP => NAD + 12-methyl-tetra-decanoyl-ACP  (cytosol)
   Genes: AR543_RS19645

120. 12-methyl-tetra-decanoyl-ACP:malonyl-[acyl-carrier-protein] C-acyltransferase (decarboxylating), EC 2.3.1.0
   Malonyl-acyl-carrierprotein- + 12-methyl-tetra-decanoyl-ACP => CO2 + ACP + 14-methyl-3-oxo-hexa-decanoyl-ACP  (cytosol)
   Genes: AR543_RS05815 and AR543_RS12990 and AR543_RS19625 and AR543_RS11095 and AR543_RS11115

121. 14-methyl-3-oxo-hexa-decanoyl-ACP:NADP+ oxidoreductase, EC 1.1.1.0
   NADPH + H+ + 14-methyl-3-oxo-hexa-decanoyl-ACP <=> NADP + 14-methyl-3-hydroxy-hexa-decanoyl-ACP  (cytosol)
   Genes: AR543_RS15045 and AR543_RS12640 and AR543_RS00470 and AR543_RS18675 and AR543_RS11620 and AR543_RS12070 and AR543_RS05495 and AR543_RS05615 and AR543_RS11105 and AR543_RS09435 and AR543_RS06160 and AR543_RS02395 and AR543_RS12105 and AR543_RS19100 and AR543_RS04110 and AR543_RS12415 and AR543_RS21520 and AR543_RS20850 and AR543_RS14215 and AR543_RS06315 and AR543_RS13500 and AR543_RS01410

122. 14-methyl-3-hydroxy-hexa-decanoyl-ACP hydro-lyase, EC 4.2.1.0
   14-methyl-3-hydroxy-hexa-decanoyl-ACP => H2O + 14-methyl-trans-hexa-dec-2-enoyl-ACP  (cytosol)

123. 14-methyl-trans-hexa-dec-2-enoyl-ACP:NAD+ oxidoreductase (A-specific), EC 1.3.1.0
   NADH + H+ + 14-methyl-trans-hexa-dec-2-enoyl-ACP => NAD + 14-methyl-hexa-decanoyl-ACP  (cytosol)
   Genes: AR543_RS19645

124. citrate hydroxymutase, EC 4.2.1.3
   Citrate <=> Isocitrate  (cytosol)
   Genes: AR543_RS05515

125. (S,S)-Butane-2,3-diol:NAD+ oxidoreductase
   NAD + (S,S)-2,3-Butanediol <=> NADH + H+ + (S)-Acetoin  (cytosol)
   Genes: AR543_RS19020

126. DNA replication
   => DNA replication  (cytosol)
   Genes: AR543_RS16210 and AR543_RS11260 and AR543_RS18375 and AR543_RS23820 and AR543_RS05095 and AR543_RS22360 and AR543_RS02920 and AR543_RS20735 and AR543_RS18180 and AR543_RS02785 and AR543_RS17550 and AR543_RS02980 and AR543_RS03395 and AR543_RS16220 and AR543_RS11125 and AR543_RS02925 and AR543_RS22355 and AR543_RS11510 and AR543_RS02900 and AR543_RS03095 and AR543_RS09890 and AR543_RS16815 and AR543_RS07335 and AR543_RS16685

127. rxn12008, EC 2.5.1.-
   Isopentenyldiphosphate + all-trans-Heptaprenyl diphosphate => PPi + H+ + Farnesylfarnesylgeraniol  (cytosol)
   Genes: AR543_RS03790

128. aminopeptidase, EC 3.4.13.18
   H2O + gly-asp-L <=> Glycine + L-Aspartate  (cytosol)
   Genes: (AR543_RS22015 and AR543_RS12340 and AR543_RS10775 and AR543_RS19525) or (AR543_RS17115 and AR543_RS08855)

129. Gly-Phe aminopeptidase, EC 3.4.11.2
   H2O + Gly-Phe <=> Glycine + L-Phenylalanine  (cytosol)
   Genes: (AR543_RS10775 and AR543_RS12340 and AR543_RS22015 and AR543_RS19525) or (AR543_RS17115 and AR543_RS08855)

130. aminopeptidase, EC 3.4.13.18
   H2O + L-alanylglycine <=> Glycine + L-Alanine  (cytosol)
   Genes: (AR543_RS22015 and AR543_RS12340 and AR543_RS10775 and AR543_RS19525) or (AR543_RS17115 and AR543_RS08855)

131. Gly-Try aminopeptidase, EC 3.4.11.2
   H2O + Gly-Tyr <=> Glycine + L-Tyrosine  (cytosol)
   Genes: (AR543_RS19525 and AR543_RS12340 and AR543_RS10775 and AR543_RS22015) or (AR543_RS17115 and AR543_RS08855)

132. aminopeptidase, EC 3.4.13.18
   H2O + Gly-Gln <=> Glycine + L-Glutamine  (cytosol)
   Genes: (AR543_RS12340 and AR543_RS19525 and AR543_RS10775 and AR543_RS22015) or (AR543_RS17115 and AR543_RS08855)

133. Gly-Cys aminopeptidase, EC 3.4.11.2
   H2O + Gly-Cys <=> Glycine + L-Cysteine  (cytosol)
   Genes: (AR543_RS10775 and AR543_RS12340 and AR543_RS22015 and AR543_RS19525) or (AR543_RS17115 and AR543_RS08855)

134. methionyl aminopeptidase
   H2O + gly-glu-L <=> L-Glutamate + Glycine  (cytosol)
   Genes: (AR543_RS19525 and AR543_RS12340 and AR543_RS10775 and AR543_RS22015) or (AR543_RS17115 and AR543_RS08855)

135. 10-Formyltetrahydrofolate:L-glutamate ligase (ADP-forming), EC 6.3.2.12, 6.3.2.17
   ATP + L-Glutamate + 10-Formyltetrahydrofolate => ADP + Phosphate + H+ + 10-Formyl-THF-L-glutamate  (cytosol)
   Genes: AR543_RS20120

136. methionyl aminopeptidase
   H2O + ala-L-glu-L <=> L-Glutamate + L-Alanine  (cytosol)
   Genes: (AR543_RS22015 and AR543_RS12340 and AR543_RS10775 and AR543_RS19525) or (AR543_RS17115 and AR543_RS08855)

137. 4-Hydroxy-L-glutamate:2-oxoglutarate aminotransferase, EC 2.6.1.23
   2-Oxoglutarate + 4-Hydroxy-L-glutamate <=> L-Glutamate + 4-Hydroxy-2-oxoglutarate  (cytosol)
   Genes: AR543_RS05610 and AR543_RS20560 and AR543_RS20550 and AR543_RS06370 and AR543_RS00800 and AR543_RS13305 and AR543_RS16015 and AR543_RS09355 and AR543_RS01360

138. gamma-glutamyltranspeptidase family protein, EC 2.3.2.2
   L-Glutamate + H+ + L-3-Cyanoalanine => H2O + CO2 + gamma-Glutamyl-3-aminopropiononitrile  (cytosol)
   Genes: AR543_RS05310 and AR543_RS10930 and AR543_RS06870

139. methionyl aminopeptidase
   H2O + ala-L-Thr-L <=> L-Alanine + L-Threonine  (cytosol)
   Genes: (AR543_RS12340 and AR543_RS19525 and AR543_RS10775 and AR543_RS22015) or (AR543_RS17115 and AR543_RS08855)

140. aminopeptidase, EC 3.4.13.18
   H2O + Ala-Gln <=> L-Alanine + L-Glutamine  (cytosol)
   Genes: (AR543_RS19525 and AR543_RS12340 and AR543_RS10775 and AR543_RS22015) or (AR543_RS17115 and AR543_RS08855)

141. aminopeptidase, EC 3.4.13.18
   H2O + ala-L-asp-L <=> L-Alanine + L-Aspartate  (cytosol)
   Genes: (AR543_RS19525 and AR543_RS12340 and AR543_RS10775 and AR543_RS22015) or (AR543_RS17115 and AR543_RS08855)

142. aminopeptidase, EC 3.4.13.18
   H2O + Ala-His <=> L-Alanine + L-Histidine  (cytosol)
   Genes: (AR543_RS12340 and AR543_RS19525 and AR543_RS10775 and AR543_RS22015) or (AR543_RS17115 and AR543_RS08855)

143. methionyl aminopeptidase
   H2O + H+ + met-L-ala-L <=> L-Alanine + L-Methionine  (cytosol)
   Genes: (AR543_RS22015 and AR543_RS12340 and AR543_RS10775 and AR543_RS19525) or (AR543_RS17115 and AR543_RS08855)

144. aminopeptidase, EC 3.4.13.18
   H2O + Gly-Met <=> Glycine + L-Methionine  (cytosol)
   Genes: (AR543_RS22015 and AR543_RS12340 and AR543_RS10775 and AR543_RS19525) or (AR543_RS17115 and AR543_RS08855)

145. Gly-Leu aminopeptidase, EC 3.4.11.2
   H2O + Gly-Leu <=> Glycine + L-Leucine  (cytosol)
   Genes: (AR543_RS12340 and AR543_RS19525 and AR543_RS10775 and AR543_RS22015) or (AR543_RS17115 and AR543_RS08855)

146. methionyl aminopeptidase
   H2O + gly-asn-L <=> Glycine + L-Asparagine  (cytosol)
   Genes: (AR543_RS12340 and AR543_RS19525 and AR543_RS10775 and AR543_RS22015) or (AR543_RS17115 and AR543_RS08855)

147. anteisopentadecanoyl-UDP-glucosyltransferase (monoglucosyl)
   UDP-glucose + 1,2-Dianteisopentadecanoyl-sn-glycerol <=> UDP + Monoglucosyl-1,2 dianteisopentadecanoylglycerol  (cytosol)
   Genes: AR543_RS05215 and AR543_RS09170

148. anteisopentadecanoyl-UDP-glucosyltransferase (diglucosyl)
   UDP-glucose + Monoglucosyl-1,2 dianteisopentadecanoylglycerol <=> UDP + Diglucosyl-1,2 dianteisopentadecanoylglycerol  (cytosol)
   Genes: AR543_RS05215 and AR543_RS09170

149. Methyltransferase, EC 2.1.1.-
   S-Adenosyl-L-methionine + Tetrahydropteroyltri-L-glutamate => S-Adenosyl-homocysteine + H+ + 5-Methyltetrahydropteroyltri-L-glutamate  (cytosol)
   Genes: AR543_RS03725 and AR543_RS12360

150. anteisoheptadecanoyl-UDP-glucosyltransferase (monoglucosyl)
   UDP-glucose + 1,2-Dianteisoheptadecanoyl-sn-glycerol <=> UDP + Monoglucosyl-1,2 dianteisoheptadecanoylglycerol  (cytosol)
   Genes: AR543_RS05215 and AR543_RS09170

151. anteisoheptadecanoyl-UDP-glucosyltransferase (diglucosyl)
   UDP-glucose + Monoglucosyl-1,2 dianteisoheptadecanoylglycerol <=> UDP + Diglucosyl-1,2 dianteisoheptadecanoylglycerol  (cytosol)
   Genes: AR543_RS05215 and AR543_RS09170

152. anteisoheptadecanoyl-lipoteichoic acid synthesis (n=24), linked, unsubstituted, EC 2.7.8.12
   24 CDPglycerol + Diglucosyl-1,2 dianteisoheptadecanoylglycerol => 24 CMP + 24 H+ + Anteisoheptadecanoyllipoteichoic acid (n=24), linked, unsubstituted  (cytosol)

153. anteisoheptadecanoyl-lipoteichoic acid synthesis (n=24), linked, N-acetylglucosamine substituted, EC 2.7.8.-
   24 UDP-N-acetylglucosamine + Anteisoheptadecanoyllipoteichoic acid (n=24), linked, unsubstituted <=> 24 UDP + Anteisoheptadecanoyllipoteichoic acid (n=24), linked, N-acetyl-D-glucosamine  (cytosol)
   Genes: AR543_RS22765 and AR543_RS06655

154. anteisoheptadecanoyl-lipoteichoic acid synthesis (n=24), unlinked, D-alanine substituted
   24 ATP + 24 D-Alanine + Anteisoheptadecanoyllipoteichoic acid (n=24), linked, unsubstituted => 24 PPi + 24 AMP + 48 H+ + Anteisoheptadecanoyllipoteichoic acid (n=24), linked, D-alanine substituted  (cytosol)

155. anteisoheptadecanoyl-lipoteichoic acid synthesis (n=24), linked, glucose substituted, EC 2.4.1.52
   24 UDP-glucose + Anteisoheptadecanoyllipoteichoic acid (n=24), linked, unsubstituted => 24 UDP + Anteisoheptadecanoyllipoteichoic acid (n=24), linked, glucose substituted  (cytosol)

156. 2-Acetolactate carboxy-lyase, EC 4.1.1.5
   H+ + ALCTT => CO2 + ACTN  (cytosol)
   Genes: AR543_RS08110

157. NAD kinase (dTTP), EC 2.7.1.23
   NAD + TTP <=> NADP + H+ + dTDP  (cytosol)
   Genes: AR543_RS21015

158. palmitoyl-lipoteichoic acid synthesis (n=24), linked, N-acetylglucosamine substituted, EC 2.7.8.-
   24 UDP-N-acetylglucosamine + Palmitoyllipoteichoic acid (n=24), linked, unsubstituted <=> 24 UDP + Palmitoyllipoteichoic acid (n=24), linked, N-acetyl-D-glucosamine  (cytosol)
   Genes: AR543_RS22765 and AR543_RS06655

159. methionyl aminopeptidase
   H2O + gly-pro-L => Glycine + L-Proline  (cytosol)
   Genes: (AR543_RS19525 and AR543_RS12340 and AR543_RS10775 and AR543_RS22015) or (AR543_RS17115 and AR543_RS08855)

160. (S)-2-methylbutanoyl-CoA:oxygen 2,3-oxidoreductase, EC 1.3.99.2
   O2 + 2 2-Methylbutyryl-CoA => 2 H2O + 2 Tiglyl-CoA  (cytosol)
   Genes: AR543_RS11020

161. FACOAL150(anteiso), EC 6.2.1.3
   ATP + CoA + fa4 => PPi + AMP + fa4coa  (cytosol)
   Genes: AR543_RS10845 and AR543_RS14260 and AR543_RS19640

162. anteisopentadecanoyl-lipoteichoic acid synthesis (n=24), linked, N-acetylglucosamine substituted, EC 2.7.8.-
   24 UDP-N-acetylglucosamine + Anteisopentadecanoyllipoteichoic acid (n=24), linked, unsubstituted <=> 24 UDP + Anteisopentadecanoyllipoteichoic acid (n=24), linked, N-acetyl-D-glucosamine  (cytosol)
   Genes: AR543_RS22765 and AR543_RS06655

163. NCAIR synthetase and NCAIR mutase
   ATP + H2CO3 + AIR => ADP + Phosphate + H+ + 5'-Phosphoribosyl-4-carboxy-5-aminoimidazole  (cytosol)
   Genes: AR543_RS05880 and AR543_RS05885

164. FMN-dependent monooxygenase (hexanesulfonate)
   O2 + FMNH2 + hexanesulfonate => H2O + FMN + H+ + Sulfite + hexanal  (cytosol)
   Genes: AR543_RS13505

165. 14-methyl-trans-pentadec-2-enoyl-ACP:NAD+ oxidoreductase (A-specific), EC 1.3.1.0
   NADH + H+ + 14-methyl-trans-pentadec-2-enoyl-ACP => NAD + 14-methyl-pentadecanoyl-ACP  (cytosol)
   Genes: AR543_RS19645

166. 4-amino-5-hydroxymethyl-2-methylpyrimidine synthetase
   H2O + AIR <=> 0.5 O2 + Phosphate + H+ + Glycolaldehyde + Toxopyrimidine  (cytosol)
   Genes: AR543_RS04085

167. Acetyl-CoA:carbon-dioxide ligase (ADP-forming), EC 6.4.1.2
   Acetyl-CoA + Carboxybiotin-carboxyl-carrier protein => Malonyl-CoA + Holo-[carboxylase]  (cytosol)
   Genes: AR543_RS09900 and AR543_RS09895

168. 10-methyl-trans-undec-2-enoyl-ACP:NAD+ oxidoreductase (A-specific), EC 1.3.1.0
   NADH + H+ + 10-methyl-trans-undec-2-enoyl-ACP => NAD + 10-methyl-undecanoyl-ACP  (cytosol)
   Genes: AR543_RS19645

169. 10-methyl-undecanoyl-ACP:malonyl-[acyl-carrier-protein] C-acyltransferase (decarboxylating), EC 2.3.1.0
   Malonyl-acyl-carrierprotein- + 10-methyl-undecanoyl-ACP => CO2 + ACP + 12-methyl-3-oxo-tridecanoyl-ACP  (cytosol)
   Genes: AR543_RS05815 and AR543_RS12990 and AR543_RS19625 and AR543_RS11095 and AR543_RS11115

170. 12-methyl-3-oxo-tridecanoyl-ACP:NADP+ oxidoreductase, EC 1.1.1.0
   NADPH + H+ + 12-methyl-3-oxo-tridecanoyl-ACP <=> NADP + 12-methyl-3-hydroxy-tridecanoyl-ACP  (cytosol)
   Genes: AR543_RS15045 and AR543_RS12640 and AR543_RS00470 and AR543_RS18675 and AR543_RS11620 and AR543_RS12070 and AR543_RS05495 and AR543_RS05615 and AR543_RS11105 and AR543_RS09435 and AR543_RS06160 and AR543_RS02395 and AR543_RS12105 and AR543_RS19100 and AR543_RS04110 and AR543_RS21520 and AR543_RS12415 and AR543_RS20850 and AR543_RS14215 and AR543_RS06315 and AR543_RS13500 and AR543_RS01410

171. 6-methyl-trans-hept-2-enoyl-ACP:NAD+ oxidoreductase (A-specific), EC 1.3.1.0
   NADH + H+ + 6-methyl-trans-hept-2-enoyl-ACP => NAD + 6-methyl-heptanoyl-ACP  (cytosol)
   Genes: AR543_RS19645

172. 6-methyl-heptanoyl-ACP:malonyl-[acyl-carrier-protein] C-acyltransferase (decarboxylating), EC 2.3.1.0
   Malonyl-acyl-carrierprotein- + 6-methyl-heptanoyl-ACP => CO2 + ACP + 8-methyl-3-oxo-nonanoyl-ACP  (cytosol)
   Genes: AR543_RS05815 and AR543_RS12990 and AR543_RS19625 and AR543_RS11095 and AR543_RS11115

173. 8-methyl-3-oxo-nonanoyl-ACP:NADP+ oxidoreductase, EC 1.1.1.0
   NADPH + H+ + 8-methyl-3-oxo-nonanoyl-ACP <=> NADP + 8-methyl-3-hydroxy-nonanoyl-ACP  (cytosol)
   Genes: AR543_RS15045 and AR543_RS12640 and AR543_RS00470 and AR543_RS18675 and AR543_RS11620 and AR543_RS12070 and AR543_RS05495 and AR543_RS05615 and AR543_RS11105 and AR543_RS09435 and AR543_RS06160 and AR543_RS02395 and AR543_RS12105 and AR543_RS19100 and AR543_RS04110 and AR543_RS21520 and AR543_RS12415 and AR543_RS20850 and AR543_RS14215 and AR543_RS06315 and AR543_RS13500 and AR543_RS01410

174. guanylate kinase (GMP:dATP)
   H+ + dATP + GMP <=> GDP + dADP  (cytosol)
   Genes: AR543_RS17565 and AR543_RS01215

175. Isomaltose 6-alpha-D-glucanohydrolase, EC 3.2.1.10
   H2O + Brachiose => 2 D-Glucose  (cytosol)
   Genes: AR543_RS19495 and AR543_RS16245

176. D-glucose aldose-ketose-isomerase, EC 5.3.1.5
   D-Glucose <=> D-Fructose  (cytosol)
   Genes: AR543_RS21485

177. ATP:D-fructose 6-phosphotransferase, EC 2.7.1.1, 2.7.1.4
   ATP + D-Fructose <=> ADP + H+ + D-fructose-6-phosphate  (cytosol)
   Genes: AR543_RS09395

178. D-mannose-6-phosphate aldose-ketose-isomerase, EC 5.3.1.8
   D-mannose-6-phosphate <=> D-fructose-6-phosphate  (cytosol)
   Genes: AR543_RS05195 and AR543_RS18715 and AR543_RS09145

179. D-glucose-6-phosphate aldose-ketose-isomerase, EC 5.3.1.9
   D-glucose-6-phosphate <=> D-fructose-6-phosphate  (cytosol)
   Genes: AR543_RS08685

180. beta-glucosidase (methyl-alpha-D-glucoside), EC 3.2.1.21
   H2O + alpha-Methyl-D-glucoside <=> D-Glucose + Methanol  (cytosol)
   Genes: AR543_RS17785 and AR543_RS12870 and AR543_RS21595 and AR543_RS15510 and AR543_RS07940 and AR543_RS03795 and AR543_RS00305

181. beta-glucosidase, EC 3.2.1.21
   H2O + beta-Methylglucoside <=> D-Glucose + Methanol  (cytosol)
   Genes: AR543_RS17785 and AR543_RS12870 and AR543_RS21595 and AR543_RS15510 and AR543_RS07940 and AR543_RS03795 and AR543_RS00305

182. RNA transcription
   => RNA transcription  (cytosol)
   Genes: AR543_RS11165 and AR543_RS11120 and AR543_RS02880 and AR543_RS02715 and AR543_RS02720 and AR543_RS22165 and AR543_RS11520 and AR543_RS16465 and AR543_RS21985 and AR543_RS18175 and AR543_RS22160

183. isotetradecanoyl-UDP-glucosyltransferase (monoglucosyl)
   UDP-glucose + 1,2-Diisotetradecanoyl-sn-glycerol <=> UDP + Monoglucosyl-1,2 diisotetradecanoylglycerol  (cytosol)
   Genes: AR543_RS05215 and AR543_RS09170

184. isotetradecanoyl-UDP-glucosyltransferase (diglucosyl)
   UDP-glucose + Monoglucosyl-1,2 diisotetradecanoylglycerol <=> UDP + Diglucosyl-1,2 diisotetradecanoylglycerol  (cytosol)
   Genes: AR543_RS05215 and AR543_RS09170

185. alpha-N-arabinofuranosidase, EC 3.2.1.55
   2 H2O + Arabinan => 3 L-Arabinose  (cytosol)
   Genes: AR543_RS03805 or AR543_RS08440

186. N-(omega)-Hydroxyarginine,NADPH:oxygen oxidoreductase, EC 1.14.13.39
   NADPH + O2 + 2 N-(omega)-Hydroxyarginine <=> NADP + 5 H+ + 2 Citrulline + 2 NO  (cytosol)
   Genes: AR543_RS00520

187. aldehyde dehydrogenase (aminoacetaldehyde, NAD)
   H2O + NAD + Aminoacetaldehyde => NADH + Glycine + 2 H+  (cytosol)
   Genes: AR543_RS13570 and AR543_RS04715 and AR543_RS12395 and AR543_RS02665 and AR543_RS14195

188. aminopeptidase, EC 3.4.13.18
   H2O + Ala-Leu => L-Alanine + L-Leucine  (cytosol)
   Genes: (AR543_RS10775 and AR543_RS12340 and AR543_RS22015 and AR543_RS19525) or (AR543_RS17115 and AR543_RS08855)

189. FACOAL170(anteiso), EC 6.2.1.3
   ATP + CoA + fa12 => PPi + AMP + fa12coa  (cytosol)
   Genes: AR543_RS14260 and AR543_RS10845 and AR543_RS19640

190. Protein biosynthesis
   => Protein biosynthesis  (cytosol)
   Genes: AR543_RS22120 and AR543_RS09195 and AR543_RS22130 and AR543_RS22045 and AR543_RS03355 and AR543_RS21980 and AR543_RS22090 and AR543_RS09550 and AR543_RS22125 and AR543_RS22055 and AR543_RS21965 and AR543_RS16395 and AR543_RS09455 and AR543_RS22235 and AR543_RS22300 and AR543_RS17505 and AR543_RS20050 and AR543_RS22180 and AR543_RS22050 and AR543_RS22185 and AR543_RS02885 and AR543_RS12580 and AR543_RS03120 and AR543_RS09310 and AR543_RS22080 and AR543_RS22030 and AR543_RS22040 and AR543_RS18370 and AR543_RS17680 and AR543_RS22065 and AR543_RS18255 and AR543_RS19830 and AR543_RS21245 and AR543_RS17940 and AR543_RS22175 and AR543_RS18405 and AR543_RS21240 and AR543_RS11150 and AR543_RS22115 and AR543_RS11080 and AR543_RS18190 and AR543_RS22150 and AR543_RS22075 and AR543_RS09190 and AR543_RS21250 and AR543_RS17665 and AR543_RS19760 and AR543_RS22035 and AR543_RS22225 and AR543_RS22070 and AR543_RS19825 and AR543_RS15255 and AR543_RS21990 and AR543_RS17540 and AR543_RS18195 and AR543_RS20975 and AR543_RS22100 and AR543_RS11180 and AR543_RS22060 and AR543_RS20125 and AR543_RS11740 and AR543_RS03210 and AR543_RS02780 and AR543_RS13070 and AR543_RS22095 and AR543_RS22000 and AR543_RS22145 and AR543_RS21970 and AR543_RS22085 and AR543_RS22105 and AR543_RS20060 and AR543_RS02790 and AR543_RS17140 and AR543_RS03255 and AR543_RS11465 and AR543_RS09315 and AR543_RS11560 and AR543_RS02750 and AR543_RS21995 and AR543_RS22110

191. stearoyl-UDP-glucosyltransferase (monoglucosyl)
   UDP-glucose + 1,2-Diacyl-sn-glycerol dioctadecanoyl <=> UDP + Monoglucosyl-1,2 distearoylglycerol  (cytosol)
   Genes: AR543_RS05215 and AR543_RS09170

192. stearoyl-UDP-glucosyltransferase (diglucosyl)
   UDP-glucose + Monoglucosyl-1,2 distearoylglycerol <=> UDP + Diglucosyl-1,2 distearoylglycerol  (cytosol)
   Genes: AR543_RS05215 and AR543_RS09170

193. stearoyl-lipoteichoic acid synthesis (n=24), linked, unsubstituted, EC 2.7.8.12
   24 CDPglycerol + Diglucosyl-1,2 distearoylglycerol => 24 CMP + 24 H+ + Stearoyllipoteichoic acid (n=24), linked, unsubstituted  (cytosol)

194. stearoyl-lipoteichoic acid synthesis (n=24), linked, N-acetylglucosamine substituted, EC 2.7.8.-
   24 UDP-N-acetylglucosamine + Stearoyllipoteichoic acid (n=24), linked, unsubstituted <=> 24 UDP + Stearoyllipoteichoic acid (n=24), linked, N-acetyl-D-glucosamine  (cytosol)
   Genes: AR543_RS22765 and AR543_RS06655

195. stearoyl-lipoteichoic acid synthesis (n=24), unlinked, D-alanine substituted
   24 ATP + 24 D-Alanine + Stearoyllipoteichoic acid (n=24), linked, unsubstituted => 24 PPi + 24 AMP + 48 H+ + Stearoyllipoteichoic acid (n=24), linked, D-alanine substituted  (cytosol)

196. stearoyl-lipoteichoic acid synthesis (n=24), linked, glucose substituted, EC 2.4.1.52
   24 UDP-glucose + Stearoyllipoteichoic acid (n=24), linked, unsubstituted => 24 UDP + Stearoyllipoteichoic acid (n=24), linked, glucose substituted  (cytosol)

197. FMNH2-dependent monooxygenase (butanesulfonate), EC 1.14.14.5
   O2 + FMNH2 + butanesulfonate => H2O + FMN + H+ + Sulfite + Butanal  (cytosol)
   Genes: AR543_RS13505

198. Maltodextrin glucosidase (dextrin)
   5 H2O + Dextrin => 6 D-Glucose  (cytosol)
   Genes: AR543_RS19495 and AR543_RS16245

199. isoheptadecanoyl-UDP-glucosyltransferase (monoglucosyl)
   UDP-glucose + 1,2-Diisoheptadecanoyl-sn-glycerol <=> UDP + Monoglucosyl-1,2 diisoheptadecanoylglycerol  (cytosol)
   Genes: AR543_RS05215 and AR543_RS09170

200. isoheptadecanoyl-UDP-glucosyltransferase (diglucosyl)
   UDP-glucose + Monoglucosyl-1,2 diisoheptadecanoylglycerol <=> UDP + Diglucosyl-1,2 diisoheptadecanoylglycerol  (cytosol)
   Genes: AR543_RS05215 and AR543_RS09170

201. isoheptadecanoyl-lipoteichoic acid synthesis (n=24), linked, unsubstituted, EC 2.7.8.12
   24 CDPglycerol + Diglucosyl-1,2 diisoheptadecanoylglycerol => 24 CMP + 24 H+ + Isoheptadecanoyllipoteichoic acid (n=24), linked, unsubstituted  (cytosol)

202. isoheptadecanoyl-lipoteichoic acid synthesis (n=24), linked, N-acetylglucosamine substituted, EC 2.7.8.-
   24 UDP-N-acetylglucosamine + Isoheptadecanoyllipoteichoic acid (n=24), linked, unsubstituted <=> 24 UDP + Isoheptadecanoyllipoteichoic acid (n=24), linked, N-acetyl-D-glucosamine  (cytosol)
   Genes: AR543_RS22765 and AR543_RS06655

203. isoheptadecanoyl-lipoteichoic acid synthesis (n=24), unlinked, D-alanine substituted
   24 ATP + 24 D-Alanine + Isoheptadecanoyllipoteichoic acid (n=24), linked, unsubstituted => 24 PPi + 24 AMP + 48 H+ + Isoheptadecanoyllipoteichoic acid (n=24), linked, D-alanine substituted  (cytosol)

204. isoheptadecanoyl-lipoteichoic acid synthesis (n=24), linked, glucose substituted, EC 2.4.1.52
   24 UDP-glucose + Isoheptadecanoyllipoteichoic acid (n=24), linked, unsubstituted => 24 UDP + Isoheptadecanoyllipoteichoic acid (n=24), linked, glucose substituted  (cytosol)

205. 2-Acetolactate methylmutase, EC 5.4.99.3
   ALCTT <=> 2-Oxo-3-hydroxyisovalerate  (cytosol)
   Genes: AR543_RS09235

206. 3-Oxooctodecanoyl-ACP:malonyl-[acyl-carrier-protein] C-acyltransferase (decarboxylating), EC 2.3.1.0
   hexadecanoyl-acp + Malonyl-acyl-carrierprotein- => CO2 + ACP + 3-Oxooctodecanoyl-ACP  (cytosol)
   Genes: AR543_RS05815 and AR543_RS12990 and AR543_RS19625 and AR543_RS11095 and AR543_RS11115

207. 3-Hydroxyoctodecanoyl-ACP:NADP+ oxidoreductase, EC 1.1.1.0
   NADPH + H+ + 3-Oxooctodecanoyl-ACP <=> NADP + 3-Hydroxyoctodecanoyl-ACP  (cytosol)
   Genes: AR543_RS15045 and AR543_RS12640 and AR543_RS00470 and AR543_RS18675 and AR543_RS11620 and AR543_RS12070 and AR543_RS05495 and AR543_RS05615 and AR543_RS11105 and AR543_RS09435 and AR543_RS06160 and AR543_RS02395 and AR543_RS12105 and AR543_RS19100 and AR543_RS04110 and AR543_RS21520 and AR543_RS12415 and AR543_RS20850 and AR543_RS14215 and AR543_RS06315 and AR543_RS13500 and AR543_RS01410

208. isopentadecanoyl-lipoteichoic acid synthesis (n=24), linked, N-acetylglucosamine substituted, EC 2.7.8.-
   24 UDP-N-acetylglucosamine + Isopentadecanoyllipoteichoic acid (n=24), linked, unsubstituted <=> 24 UDP + Isopentadecanoyllipoteichoic acid (n=24), linked, N-acetyl-D-glucosamine  (cytosol)
   Genes: AR543_RS22765 and AR543_RS06655

209. rxn04132
   H2O + 5-Hydroxyisourate => CO2 + H+ + (R)-Allantoin  (cytosol)

210. FACOAL140(ISO), EC 6.2.1.3
   ATP + CoA + fa1 => PPi + AMP + fa1coa  (cytosol)
   Genes: AR543_RS14260 and AR543_RS19640 and AR543_RS10845

211. 4-methyl-trans-pent-2-enoyl-ACP:NAD+ oxidoreductase (A-specific), EC 1.3.1.0
   NADH + H+ + 4-methyl-trans-pent-2-enoyl-ACP => NAD + 4-methyl-pentanoyl-ACP  (cytosol)
   Genes: AR543_RS19645

212. 4-methyl-pentanoyl-ACP:malonyl-[acyl-carrier-protein] C-acyltransferase (decarboxylating), EC 2.3.1.0
   Malonyl-acyl-carrierprotein- + 4-methyl-pentanoyl-ACP => CO2 + ACP + 6-methyl-3-oxo-heptanoyl-ACP  (cytosol)
   Genes: AR543_RS05815 and AR543_RS12990 and AR543_RS19625 and AR543_RS11095 and AR543_RS11115

213. 6-methyl-3-oxo-heptanoyl-ACP:NADP+ oxidoreductase, EC 1.1.1.0
   NADPH + H+ + 6-methyl-3-oxo-heptanoyl-ACP <=> NADP + 6-methyl-3-hydroxy-heptanoyl-ACP  (cytosol)
   Genes: AR543_RS15045 and AR543_RS12640 and AR543_RS00470 and AR543_RS18675 and AR543_RS11620 and AR543_RS12070 and AR543_RS05495 and AR543_RS05615 and AR543_RS11105 and AR543_RS09435 and AR543_RS06160 and AR543_RS02395 and AR543_RS12105 and AR543_RS19100 and AR543_RS04110 and AR543_RS21520 and AR543_RS12415 and AR543_RS20850 and AR543_RS14215 and AR543_RS06315 and AR543_RS13500 and AR543_RS01410

214. 12-methyl-trans-tridec-2-enoyl-ACP:NAD+ oxidoreductase (A-specific), EC 1.3.1.0
   NADH + H+ + 12-methyl-trans-tridec-2-enoyl-ACP => NAD + 12-methyl-tridecanoyl-ACP  (cytosol)
   Genes: AR543_RS19645

215. 12-methyl-tridecanoyl-ACP:malonyl-[acyl-carrier-protein] C-acyltransferase (decarboxylating), EC 2.3.1.0
   Malonyl-acyl-carrierprotein- + 12-methyl-tridecanoyl-ACP => CO2 + ACP + 14-methyl-3-oxo-pentadecanoyl-ACP  (cytosol)
   Genes: AR543_RS05815 and AR543_RS12990 and AR543_RS19625 and AR543_RS11095 and AR543_RS11115

216. 14-methyl-3-oxo-pentadecanoyl-ACP:NADP+ oxidoreductase, EC 1.1.1.0
   NADPH + H+ + 14-methyl-3-oxo-pentadecanoyl-ACP <=> NADP + 14-methyl-3-hydroxy-pentadecanoyl-ACP  (cytosol)
   Genes: AR543_RS15045 and AR543_RS12640 and AR543_RS00470 and AR543_RS18675 and AR543_RS11620 and AR543_RS12070 and AR543_RS05495 and AR543_RS05615 and AR543_RS11105 and AR543_RS09435 and AR543_RS06160 and AR543_RS02395 and AR543_RS12105 and AR543_RS19100 and AR543_RS04110 and AR543_RS12415 and AR543_RS21520 and AR543_RS20850 and AR543_RS14215 and AR543_RS06315 and AR543_RS13500 and AR543_RS01410

217. Glycerone phosphate phosphohydrolase (alkaline optimum), EC 3.1.3.1, 3.1.3.2
   H2O + Glycerone-phosphate => Phosphate + Glycerone  (cytosol)
   Genes: AR543_RS04020 and AR543_RS04080 and AR543_RS01140

218. glycerol-3-phosphate: acyl-coa acyltransferase (16:0), EC 2.3.1.15
   H+ + Glycerol-3-phosphate + Palmitoyl-CoA => CoA + 1-hexadecanoyl-sn-glycerol 3-phosphate  (cytosol)
   Genes: AR543_RS16710 and AR543_RS11090

219. palmitoyl-1-acylglycerol-3-phosphate O-acyltransferase, EC 2.3.1.51
   Palmitoyl-CoA + 1-hexadecanoyl-sn-glycerol 3-phosphate => CoA + 1,2-dihexadecanoyl-sn-glycerol 3-phosphate  (cytosol)
   Genes: AR543_RS16725

220. FACOAL170(ISO), EC 6.2.1.3
   ATP + CoA + fa11 => PPi + AMP + fa11coa  (cytosol)
   Genes: AR543_RS10845 and AR543_RS14260 and AR543_RS19640

221. isohexadecanoyl-UDP-glucosyltransferase (monoglucosyl)
   UDP-glucose + 1,2-Diisohexadecanoyl-sn-glycerol <=> UDP + Monoglucosyl-1,2 diisohexadecanoylglycerol  (cytosol)
   Genes: AR543_RS05215 and AR543_RS09170

222. isohexadecanoyl-UDP-glucosyltransferase (diglucosyl)
   UDP-glucose + Monoglucosyl-1,2 diisohexadecanoylglycerol <=> UDP + Diglucosyl-1,2 diisohexadecanoylglycerol  (cytosol)
   Genes: AR543_RS05215 and AR543_RS09170

223. palmitoyl-UDP-glucosyltransferase (monoglucosyl)
   UDP-glucose + 1,2-Diacyl-sn-glycerol dihexadecanoyl <=> UDP + Monoglucosyl-1,2 dipalmitoylglycerol  (cytosol)
   Genes: AR543_RS05215 and AR543_RS09170

224. palmitoyl-UDP-glucosyltransferase (diglucosyl)
   UDP-glucose + Monoglucosyl-1,2 dipalmitoylglycerol <=> UDP + Diglucosyl-1,2 dipalmitoylglycerol  (cytosol)
   Genes: AR543_RS05215 and AR543_RS09170

225. FACOAL150(ISO), EC 6.2.1.3
   ATP + CoA + fa3 => PPi + AMP + fa3coa  (cytosol)
   Genes: AR543_RS10845 and AR543_RS14260 and AR543_RS19640

226. Dihydrolipoamide:NAD+ oxidoreductase, EC 1.8.1.4
   NAD + Dihydrolipoamide <=> NADH + H+ + Lipoamide  (cytosol)
   Genes: AR543_RS16980 or AR543_RS15260

227. isohexadecanoyl-lipoteichoic acid synthesis (n=24), linked, N-acetylglucosamine substituted, EC 2.7.8.-
   24 UDP-N-acetylglucosamine + Isohexadecanoyllipoteichoic acid (n=24), linked, unsubstituted <=> 24 UDP + Isohexadecanoyllipoteichoic acid (n=24), linked, N-acetyl-D-glucosamine  (cytosol)
   Genes: AR543_RS22765 and AR543_RS06655

228. 6-phospho-beta-D-glucosyl-(1->4)-D-glucose 6-phosphoglucohydrolase, EC 3.2.1.86
   H2O + cellobiose 6-phoshate => D-Glucose + D-glucose-6-phosphate  (cytosol)
   Genes: AR543_RS15150 and AR543_RS03915 and AR543_RS15510 and AR543_RS02350 and AR543_RS14950 and AR543_RS19130

229. 8-methyl-trans-non-2-enoyl-ACP:NAD+ oxidoreductase (A-specific), EC 1.3.1.0
   NADH + H+ + 8-methyl-trans-non-2-enoyl-ACP => NAD + 8-methyl-nonanoyl-ACP  (cytosol)
   Genes: AR543_RS19645

230. 8-methyl-nonanoyl-ACP:malonyl-[acyl-carrier-protein] C-acyltransferase (decarboxylating), EC 2.3.1.0
   Malonyl-acyl-carrierprotein- + 8-methyl-nonanoyl-ACP => CO2 + ACP + 10-methyl-3-oxo-undecanoyl-ACP  (cytosol)
   Genes: AR543_RS05815 and AR543_RS12990 and AR543_RS19625 and AR543_RS11095 and AR543_RS11115

231. 10-methyl-3-oxo-undecanoyl-ACP:NADP+ oxidoreductase, EC 1.1.1.0
   NADPH + H+ + 10-methyl-3-oxo-undecanoyl-ACP <=> NADP + 10-methyl-3-hydroxy-undecanoyl-ACP  (cytosol)
   Genes: AR543_RS15045 and AR543_RS12640 and AR543_RS00470 and AR543_RS18675 and AR543_RS11620 and AR543_RS12070 and AR543_RS05495 and AR543_RS05615 and AR543_RS11105 and AR543_RS09435 and AR543_RS06160 and AR543_RS02395 and AR543_RS12105 and AR543_RS19100 and AR543_RS04110 and AR543_RS12415 and AR543_RS21520 and AR543_RS20850 and AR543_RS14215 and AR543_RS06315 and AR543_RS13500 and AR543_RS01410

232. 1,4-alpha-glucan-branching enzyme
   Phosphate + Glycogen <=> Glucose-1-phosphate + glycogen(n-1)  (cytosol)
   Genes: AR543_RS12855

233. rxn04133
   H2O + 5-Hydroxyisourate => CO2 + H+ + Allantoin  (cytosol)

234. Allantoin amidohydrolase, EC 3.5.2.5
   H2O + Allantoin <=> Allantoate  (cytosol)
   Genes: AR543_RS08025 and AR543_RS10915

235. isopentadecanoyl-UDP-glucosyltransferase (monoglucosyl)
   UDP-glucose + 1,2-Diisopentadecanoyl-sn-glycerol <=> UDP + Monoglucosyl-1,2 diisopentadecanoylglycerol  (cytosol)
   Genes: AR543_RS05215 and AR543_RS09170

236. isopentadecanoyl-UDP-glucosyltransferase (diglucosyl)
   UDP-glucose + Monoglucosyl-1,2 diisopentadecanoylglycerol <=> UDP + Diglucosyl-1,2 diisopentadecanoylglycerol  (cytosol)
   Genes: AR543_RS05215 and AR543_RS09170

237. Acetamide amidohydrolase, EC 3.5.1.4
   H2O + Acetamide => NH3 + Acetate  (cytosol)
   Genes: AR543_RS04995 and AR543_RS16345

238. myristoyl-UDP-glucosyltransferase (monoglucosyl)
   UDP-glucose + 1,2-Diacyl-sn-glycerol ditetradecanoyl <=> UDP + Monoglucosyl-1,2 dimyristoylglycerol  (cytosol)
   Genes: AR543_RS05215 and AR543_RS09170

239. myristoyl-UDP-glucosyltransferase (diglucosyl)
   UDP-glucose + Monoglucosyl-1,2 dimyristoylglycerol <=> UDP + Diglucosyl-1,2 dimyristoylglycerol  (cytosol)
   Genes: AR543_RS05215 and AR543_RS09170

240. hydrogen peroxide reductase (thioredoxin), EC 1.11.1.-
   H2O2 + trdrd => 2 H2O + trdox  (cytosol)
   Genes: AR543_RS21265 and AR543_RS21645 and AR543_RS20730

241. myristoyl-lipoteichoic acid synthesis (n=24), linked, N-acetylglucosamine substituted, EC 2.7.8.-
   24 UDP-N-acetylglucosamine + Myristoyllipoteichoic acid (n=24), linked, unsubstituted <=> 24 UDP + Myristoyllipoteichoic acid (n=24), linked, N-acetyl-D-glucosamine  (cytosol)
   Genes: AR543_RS22765 and AR543_RS06655

242. Cystathionine L-homocysteine-lyase (deaminating), EC 4.4.1.8
   H2O + Cystathionine => NH3 + Pyruvate + Homocysteine  (cytosol)
   Genes: AR543_RS09430 and AR543_RS20400

243. 2-Acetolactate pyruvate-lyase (carboxylating), EC 2.2.1.6
   TPP + ALCTT <=> Pyruvate + 2-Hydroxyethyl-ThPP  (cytosol)
   Genes: (AR543_RS19630 and AR543_RS09230 and AR543_RS09225) or AR543_RS08105

244. (S)-2-Aceto-2-hydroxybutanoate pyruvate-lyase (carboxylating), EC 2.2.1.6
   2-Oxobutyrate + 2-Hydroxyethyl-ThPP <=> TPP + 2-Aceto-2-hydroxybutanoate  (cytosol)
   Genes: AR543_RS19630 and AR543_RS09230 and AR543_RS09225

245. trans-Octodec-2-enoyl-ACP:NAD+ oxidoreductase (A-specific), EC 1.3.1.0
   NADH + H+ + trans-Octodec-2-enoyl-ACP => NAD + Octodecanoyl-ACP  (cytosol)
   Genes: AR543_RS19645

246. 2-Methylpropanoyl-CoA:oxygen 2,3-oxidoreductase, EC 1.3.99.2
   O2 + 2 Isobutyryl-CoA => 2 H2O + 2 Methacrylyl-CoA  (cytosol)
   Genes: AR543_RS11020

247. isotetradecanoyl-lipoteichoic acid synthesis (n=24), linked, N-acetylglucosamine substituted, EC 2.7.8.-
   24 UDP-N-acetylglucosamine + Isotetradecanoyllipoteichoic acid (n=24), linked, unsubstituted <=> 24 UDP + Isotetradecanoyllipoteichoic acid (n=24), linked, N-acetyl-D-glucosamine  (cytosol)
   Genes: AR543_RS22765 and AR543_RS06655

248. 2-octaprenyl-6-methoxyphenol hydroxylase
   O2 + 2-Octaprenyl-6-methoxyphenol => H2O + 2-Octaprenyl-6-methoxy-1,4-benzoquinone  (cytosol)

249. alpha-D-Glucose-1-phosphate:alpha-D-glucose-1-phosphate 4-alpha-D-glucosyltransferase (dephosphorylating), EC 2.4.1.139
   2 Phosphate + Maltose => H2O + 2 Glucose-1-phosphate  (cytosol)

250. menaquinone biosynthesis protein-related, EC 2.5.1.64, 4.1.1.71, 4.1.3.-
   2-Oxoglutarate + H+ + Isochorismate => CO2 + Pyruvate + SHCHC  (cytosol)

251. TECA4S
   H2O + 30 UDP-glucose + 30 UDP-N-acetyl-D-galactosamine => 30 UDP + 30 H+ + 30 UMP + tcam  (cytosol)

252. CDP-glycerol:poly(glycerophosphate) glycerophosphotransferase, EC 2.7.8.12
   45 CDPglycerol + N-Acetyl-beta-D-mannosaminyl-1,4-N-acetyl-D- glucosaminyldiphosphoundecaprenol => 45 CMP + 45 H+ + Prenol-45n teichoic acid  (cytosol)

253. D-alanine-poly(phosphoribitol) ligase, EC 6.1.1.13
   45 ATP + 45 D-Alanine + Prenol-45n teichoic acid => 45 PPi + 45 AMP + 90 H+ + Prenol-45n teichoic acid-alanine substituted  (cytosol)

254. Poly(glycerol-phosphate) alpha-glucosyltransferase, EC 2.4.1.52
   45 UDP-glucose + Prenol-45n teichoic acid => 45 UDP + Prenol-45n teichoic acid-glucose substituted  (cytosol)